One subsystem of AGORA2 Lachnoanaerobaculum saburreum DSM 3986, a genome-scale metabolic model of Lachnoanaerobaculum saburreum DSM 3986, version 2.01: 10 reactions and 11 genes.
Reactions are grouped by the subsystem they have in other AGORA2 strains.

1. 3-deoxy-D-arabino-heptulosonate 7-phosphate synthetase, EC 4.1.2.15
   D-Erythrose 4-phosphate + H2O + Phosphoenolpyruvate -> 2-Dehydro-3-deoxy-D-arabino-heptonate 7-phosphate + phosphate  (cytoplasm)
   Genes: HMPREF0381_RS13605 and unknown gene and HMPREF0381_RS13250

2. 3-dehydroquinate synthase, EC 4.2.3.4
   2-Dehydro-3-deoxy-D-arabino-heptonate 7-phosphate -> 3-Dehydroquinate + phosphate  (cytoplasm)
   Genes: HMPREF0381_RS06800

3. 3-dehydroquinate dehydratase, irreversible, EC 4.2.1.10
   3-Dehydroquinate -> 3-Dehydroshikimate + H2O  (cytoplasm)
   Genes: HMPREF0381_RS06335

4. shikimate dehydrogenase, EC 1.1.1.25
   3-Dehydroshikimate + H+ + NADPH <-> NADP+ + Shikimate  (cytoplasm)
   Genes: HMPREF0381_RS06330

5. shikimate kinase, EC 2.7.1.71
   ATP + Shikimate -> ADP + H+ + Shikimate 5-phosphate  (cytoplasm)
   Genes: HMPREF0381_RS04970 or HMPREF0381_RS11590

6. 3-phosphoshikimate 1-carboxyvinyltransferase, EC 2.5.1.19
   Phosphoenolpyruvate + Shikimate 5-phosphate <-> 5-O-(1-Carboxyvinyl)-3-phosphoshikimate + phosphate  (cytoplasm)
   Genes: HMPREF0381_RS06270

7. chorismate synthase, EC 4.2.3.5
   5-O-(1-Carboxyvinyl)-3-phosphoshikimate -> chorismate + phosphate  (cytoplasm)
   Genes: HMPREF0381_RS11750

8. L-arogenate:2-oxoglutarate aminotransferase, EC 2.6.1.57
   L-Arogenate + Oxaloacetate <-> L-aspartate + Prephenate  (cytoplasm)
   Genes: HMPREF0381_RS07365

9. prephenate dehydratase, EC 4.2.1.51
   H+ + Prephenate -> CO2 + H2O + keto-phenylpyruvate  (cytoplasm)
   Genes: HMPREF0381_RS07310

10. Phenylalanine Transaminase, EC 2.6.1.1, 2.6.1.42, 2.6.1.5, 2.6.1.57, 2.6.1.58, 2.6.1.9
   2-Oxoglutarate + L-phenylalanine <-> L-glutamate + keto-phenylpyruvate  (cytoplasm)
   Genes: HMPREF0381_RS07365

Subsystem: Phenylalanine metabolism